beta-Lactam resistance - Lactiplantibacillus plantarum 16
KEGG pathway lpz01501
Organism: Lactiplantibacillus plantarum 16 (Prokaryotes > Bacteria > Bacilli > Lactiplantibacillus)
Derived from the reference map by orthology, which does not show that the pathway is active here.
Class: Human Diseases > Drug resistance: antimicrobial

[Interactions and regulation (reference wiring, genes placed by orthology)]
  Lp16_0422 [penP]/Lp16_1841 [penP] inhibits beta-Lactam antibiotics.
  beta-Lactam antibiotics inhibits Lp16_1349 [mrcA], Lp16_1083 [pbp2A] and Lp16_1983 [abcA]/Lp16_2338 [abcA].
  beta-Lactam antibiotics indirectly activates Lp16_0974 [oppA] group (Lp16_0974 [oppA], Lp16_0619 [oppA], Lp16_0088 [oppA], Lp16_0181 [oppA], Lp16_0182 [oppA], Lp16_2838 [oppA], Lp16_0017 [oppA], Lp16_0975 [oppB], Lp16_0976 [oppC], Lp16_0977 [oppD], Lp16_0978 [oppF]).

[Genes]
  Lp16_0974: oligopeptide ABC transporter substrate binding protein [K15580]
  Lp16_0619: oligopeptide ABC transporter substrate binding protein [K15580]
  Lp16_0088: oligopeptide ABC transporter,lipoprotein-binding protein [K15580]
  Lp16_0181: ABC transporter substrate-binding protein [K15580]
  Lp16_0182: ABC transporter substrate-binding protein [K15580]
  Lp16_2838: ABC transporter substrate-binding protein [K15580]
  Lp16_0017: oligopeptide ABC transporter,oligopeptide-binding protein [K15580]
  Lp16_0975: oligopeptide ABC transporter permease [K15581]
  Lp16_0976: oligopeptide ABC transporter permease [K15582]
  Lp16_0977: oligopeptide ABC transporter ATP-binding protein [K15583]
  Lp16_0978: oligopeptide ABC transporter ATP-binding protein [K10823]
  Lp16_0422: beta-lactamase [K17836; EC 3.5.2.6]
  Lp16_1841: beta-lactamase, class A [K17836; EC 3.5.2.6]
  Lp16_1983: efflux ABC transporter, ATP-binding and permease protein [K18104; EC 7.6.2.2]
  Lp16_2338: multidrug ABC transporter, ATP-binding and permease protein [K18104; EC 7.6.2.2]
  Lp16_1349: transpeptidase-transglycosylase (penicillin binding protein 1A) [K05366; EC 2.4.99.28, 3.4.16.4]
  Lp16_1083: transpeptidase-transglycosylase (penicillin binding protein 2A) [K12555; EC 2.4.99.28, 3.4.16.4]
